One subsystem of 85962.8 (emmamglass/PATHGENN), a genome-scale metabolic model of Helicobacter pylori 26695: 40 reactions and 12 genes.
The model file names no subsystems; reactions are grouped by the subsystem or pathway that their identifiers have in BiGG, VMH, KEGG or MetaCyc, so a group may be only a fragment of its pathway.
Gene identifiers with a prefix, such as hpy:HP0370, appear to be sequence matches in KEGG and can belong to other species.

1. ACCOACr, EC 6.4.1.2
   ATP + Acetyl-CoA + H2CO3 → Malonyl-CoA + ADP + Phosphate + H+  (cytosol)
   Genes: hpy:HP0370 or hpy:HP0557 or hpy:HP0371 or hpy:HP0950

2. FabD, EC 2.3.1.39, 2.3.1.85, 2.3.1.86
   H+ + Malonyl-CoA + ACP ⇌ Malonyl-acyl-carrierprotein- + CoA  (cytosol)
   Genes: hpy:HP0090

3. 3-oxo-hexanoyl-[acyl-carrier protein] synthase, EC 2.3.1.179, 2.3.1.180, 2.3.1.41
   Butyryl-ACP + Malonyl-acyl-carrierprotein- ⇌ 3-Oxohexanoyl-[acp] + CO2 + ACP  (cytosol)
   Genes: hpy:HP0558

4. 3-Hydroxyhexanoyl-[Acyl-Carrier Protein] Reductase, EC 1.1.1.100, 2.3.1.85, 2.3.1.86
   NADP + D-3-Hydroxyhexanoyl-[acp] ⇌ NADPH + 3-Oxohexanoyl-[acp]  (cytosol)
   Genes: hpy:HP0561 or pmx:PERMA_1399

5. 3-oxoacyl-[acyl-carrier-protein] synthase, EC 2.3.1.179, 2.3.1.180, 2.3.1.41
   Myristoyl-ACP + Malonyl-acyl-carrierprotein- ⇌ 3-oxohexadecanoyl-acp + CO2 + ACP  (cytosol)
   Genes: hpy:HP0558

6. (3R)-3-Hydroxypalmitoyl-[acyl-carrier-protein]:NADP+ oxidoreductase, EC 1.1.1.100, 2.3.1.85, 2.3.1.86
   NADP + 2 H+ + R-3-hydroxypalmitoyl-acyl-carrierprotein- ⇌ NADPH + 3-oxohexadecanoyl-acp  (cytosol)
   Genes: hpy:HP0561 or pmx:PERMA_1399

7. 3-oxo-decanoyl-[acyl-carrier protein] synthase, EC 2.3.1.179, 2.3.1.180, 2.3.1.41
   Octanoyl-ACP + Malonyl-acyl-carrierprotein- ⇌ 3-oxodecanoyl-acp + CO2 + ACP  (cytosol)
   Genes: hpy:HP0558

8. (3R)-3-Hydroxydecanoyl-[acyl-carrier-protein]:NADP+ oxidoreductase, EC 1.1.1.100, 2.3.1.85, 2.3.1.86
   NADP + (R)-3-Hydroxydecanoyl-[acyl-carrier protein] ⇌ NADPH + H+ + 3-oxodecanoyl-acp  (cytosol)
   Genes: hpy:HP0561 or pmx:PERMA_1399

9. Beta-Ketoacyl-Acp Synthetase, EC 2.3.1.179, 2.3.1.180, 2.3.1.41
   Dodecanoyl-ACP + Malonyl-acyl-carrierprotein- ⇌ 3-oxotetradecanoyl-acp + CO2 + ACP  (cytosol)
   Genes: hpy:HP0558

10. 3-Oxo-Meristoyl-[Acyl-Carrier Protein] Reductase, EC 1.1.1.100, 2.3.1.85, 2.3.1.86
   NADP + HMA ⇌ NADPH + 3-oxotetradecanoyl-acp  (cytosol)
   Genes: hpy:HP0561 or pmx:PERMA_1399

11. 3-oxo-octanoyl-[acyl-carrier protein] synthase, EC 2.3.1.179, 2.3.1.180, 2.3.1.41
   Hexanoyl-ACP + H+ + Malonyl-acyl-carrierprotein- ⇌ 3-oxooctanoyl-acp + CO2 + ACP  (cytosol)
   Genes: hpy:HP0558

12. (3R)-3-Hydroxyoctanoyl-[acyl-carrier-protein]:NADP+ oxidoreductase, EC 1.1.1.100, 2.3.1.85, 2.3.1.86
   NADP + (R)-3-Hydroxyoctanoyl-[acyl-carrier protein] ⇌ NADPH + H+ + 3-oxooctanoyl-acp  (cytosol)
   Genes: hpy:HP0561 or pmx:PERMA_1399

13. Acetoacetyl-[Acyl-Carrier Protein] Synthase, EC 2.3.1.179, 2.3.1.180, 2.3.1.41
   Acetyl-ACP + Malonyl-acyl-carrierprotein- ⇌ Acetoacetyl-ACP + CO2 + ACP  (cytosol)
   Genes: hpy:HP0558

14. (3R)-3-Hydroxybutanoyl-[acyl-carrier protein]:NADP+ oxidoreductase, EC 1.1.1.100, 2.3.1.85, 2.3.1.86
   NADP + (R)-3-Hydroxybutanoyl-[acyl-carrier protein] ⇌ NADPH + Acetoacetyl-ACP  (cytosol)
   Genes: hpy:HP0561 or pmx:PERMA_1399

15. 3-oxo-dodecanoyl-[acyl-carrier protein] synthase, EC 2.3.1.179, 2.3.1.180, 2.3.1.41
   Decanoyl-ACP + Malonyl-acyl-carrierprotein- ⇌ 3-oxododecanoyl-acp + CO2 + ACP  (cytosol)
   Genes: hpy:HP0558

16. 3-Oxo-Dodecanoyl-[Acyl-Carrier Protein] Reductase, EC 1.1.1.100, 2.3.1.85, 2.3.1.86
   NADP + D-3-Hydroxydodecanoyl-[acp] ⇌ NADPH + 3-oxododecanoyl-acp  (cytosol)
   Genes: hpy:HP0561 or pmx:PERMA_1399

17. 3-Oxoacyl-[Acyl-Carrier-Protein] Synthase Homolog, EC 2.3.1.-, 2.3.1.179, 2.3.1.41
   hexadecanoyl-acp + H+ + Malonyl-acyl-carrierprotein- ⇌ 3-Oxostearoyl-[acp] + CO2 + ACP  (cytosol)
   Genes: hpy:HP0558

18. acetyl-CoA:[acyl-carrier-protein] S-acetyltransferase, EC 2.3.1.179, 2.3.1.180, 2.3.1.38
   Acetyl-CoA + ACP → CoA + Acetyl-ACP  (cytosol)

19. Acyl-Coenzyme A Ligase, EC 6.2.1.3
   Palmitate + ATP + CoA → Palmitoyl-CoA + PPi + AMP + H+  (cytosol)
   Genes: ipo:Ilyop_2170 or ful:C4N20_00865

20. Fatty-Acid Synthase, EC 2.3.1.85, 2.3.1.86, 4.2.1.58
   (R)-3-Hydroxyoctanoyl-[acyl-carrier protein] ⇌ (2E)-Octenoyl-[acp] + H2O  (cytosol)
   Genes: hpy:HP1376

21. Enoyl-[Acyl-Carrier-Protein] Reductase (Nadph) (N-C8:0), EC 1.3.1.10, 1.3.1.39, 2.3.1.85
   NADPH + H+ + (2E)-Octenoyl-[acp] ⇌ NADP + Octanoyl-ACP  (cytosol)
   Genes: hpy:HP0195

22. Trans Oct-2-Enoyl-[Acp] Reductase, EC 1.3.1.9, 2.3.1.86
   NAD + Octanoyl-ACP ⇌ NADH + H+ + (2E)-Octenoyl-[acp]  (cytosol)
   Genes: hpy:HP0195

23. Fatty-Acid Synthase, EC 2.3.1.85, 2.3.1.86, 4.2.1.58
   D-3-Hydroxyhexanoyl-[acp] ⇌ (2E)-Hexenoyl-[acp] + H2O  (cytosol)
   Genes: hpy:HP1376

24. Enoyl-[Acyl-Carrier-Protein] Reductase (Nadph) (N-C6:0), EC 1.3.1.10, 1.3.1.39, 2.3.1.85
   NADPH + H+ + (2E)-Hexenoyl-[acp] ⇌ NADP + Hexanoyl-ACP  (cytosol)
   Genes: hpy:HP0195

25. Trans Hex-2-Enoyl-[Acp]-Reductase, EC 1.3.1.9, 2.3.1.86
   NAD + Hexanoyl-ACP ⇌ NADH + H+ + (2E)-Hexenoyl-[acp]  (cytosol)
   Genes: hpy:HP0195

26. Fatty-Acid Synthase, EC 2.3.1.85, 2.3.1.86, 4.2.1.58
   (R)-3-Hydroxydecanoyl-[acyl-carrier protein] ⇌ (2E)-Decenoyl-[acp] + H2O + H+  (cytosol)
   Genes: hpy:HP1376

27. 2enoyl-acp reductase (c10:0), EC 1.3.1.9, 2.3.1.86
   NAD + Decanoyl-ACP ⇌ NADH + 2 H+ + (2E)-Decenoyl-[acp]  (cytosol)
   Genes: hpy:HP0195

28. Enoyl-[Acyl-Carrier-Protein] Reductase (Nadph) (N-C10:0), EC 1.3.1.10, 2.3.1.85
   NADPH + 2 H+ + (2E)-Decenoyl-[acp] ⇌ NADP + Decanoyl-ACP  (cytosol)
   Genes: hpy:HP0195

29. Crotonoyl-[Acyl-Carrier-Protein] Hydratase, EC 4.2.1.58
   (R)-3-Hydroxybutanoyl-[acyl-carrier protein] ⇌ But-2-enoyl-[acyl-carrier protein] + H2O  (cytosol)
   Genes: hpy:HP1376

30. 2enoyl-acp reductase (c4:0), EC 1.3.1.9, 2.3.1.86
   NAD + Butyryl-ACP ⇌ NADH + 2 H+ + But-2-enoyl-[acyl-carrier protein]  (cytosol)
   Genes: hpy:HP0195

31. Enoyl-[Acyl-Carrier-Protein] Reductase (Nadph) (N-C4:0), EC 1.3.1.10
   NADPH + 2 H+ + But-2-enoyl-[acyl-carrier protein] ⇌ NADP + Butyryl-ACP  (cytosol)
   Genes: hpy:HP0195

32. Fatty-Acid Synthase, EC 2.3.1.85, 2.3.1.86, 4.2.1.58
   D-3-Hydroxydodecanoyl-[acp] ⇌ (2E)-Dodecenoyl-[acp] + H2O  (cytosol)
   Genes: hpy:HP1376

33. Trans Dodec-2-Enoyl-[Acp] Reductase, EC 1.3.1.9, 2.3.1.86
   NAD + Dodecanoyl-ACP ⇌ NADH + 2 H+ + (2E)-Dodecenoyl-[acp]  (cytosol)
   Genes: hpy:HP0195

34. Enoyl-[Acyl-Carrier-Protein] Reductase (Nadph) (N-C12:0), EC 1.3.1.10, 1.3.1.39, 2.3.1.85
   NADPH + 2 H+ + (2E)-Dodecenoyl-[acp] ⇌ NADP + Dodecanoyl-ACP  (cytosol)
   Genes: hpy:HP0195

35. Fatty-Acid Synthase, EC 2.3.1.85, 2.3.1.86, 4.2.1.59
   HMA ⇌ (2E)-Tetradecenoyl-[acp] + H2O  (cytosol)
   Genes: hpy:HP1376

36. C-acyltransferase(decarboxylating, oxoacyl- and enoyl-reducing), EC 1.3.1.9, 2.3.1.86
   NAD + Myristoyl-ACP ⇌ NADH + 2 H+ + (2E)-Tetradecenoyl-[acp]  (cytosol)
   Genes: hpy:HP0195

37. C-acyltransferase(decarboxylating, oxoacyl- and enoyl-reducing and, EC 1.3.1.10, 2.3.1.85
   NADP + Myristoyl-ACP ⇌ NADPH + 2 H+ + (2E)-Tetradecenoyl-[acp]  (cytosol)
   Genes: hpy:HP0195

38. Fatty-Acid Synthase, EC 2.3.1.85, 2.3.1.86, 4.2.1.61
   R-3-hydroxypalmitoyl-acyl-carrierprotein- + 2 H+ ⇌ (2E)-Hexadecenoyl-[acp] + H2O  (cytosol)
   Genes: hpy:HP1376

39. Hexadecanoyl-[Acyl-Carrier Protein:Malonyl-Coa, EC 1.3.1.10, 2.3.1.85
   NADPH + H+ + (2E)-Hexadecenoyl-[acp] ⇌ NADP + hexadecanoyl-acp  (cytosol)
   Genes: hpy:HP0195

40. 2enoyl-acp reductase (c16:0), EC 1.3.1.9, 2.3.1.86
   NAD + hexadecanoyl-acp ⇌ NADH + H+ + (2E)-Hexadecenoyl-[acp]  (cytosol)
   Genes: hpy:HP0195

Genes: hpy:HP0370, hpy:HP0557, hpy:HP0371, hpy:HP0950, hpy:HP0090, ipo:Ilyop_2170, ful:C4N20_00865, hpy:HP1376, hpy:HP0558, hpy:HP0561, pmx:PERMA_1399, hpy:HP0195

Subsystem: Fatty acid biosynthesis